Phenylalanine metabolism in Bacillus cereus BAG4X12 1
Subsystem of AGORA2 Bacillus cereus BAG4X12 1, a genome-scale metabolic model of Bacillus cereus BAG4X12 1, version 2.01. It holds 17 reactions and 36 genes.

1. 3-deoxy-D-arabino-heptulosonate 7-phosphate synthetase (DDPA), EC 4.1.2.15
   D-Erythrose 4-phosphate + Water + Phosphoenolpyruvate => 2-Dehydro-3-deoxy-D-arabino-heptonate 7-phosphate + hydrogenphosphate  (cytosol)
   Genes: (IE9_RS13570 or IE9_RS22035) and unknown genes

2. 3-dehydroquinate synthase (DHQS), EC 4.2.3.4
   2-Dehydro-3-deoxy-D-arabino-heptonate 7-phosphate => 3-Dehydroquinate + hydrogenphosphate  (cytosol)
   Genes: IE9_RS06810 or WP_000526812.1

3. 3-dehydroquinate dehydratase, irreversible (DHQTi), EC 4.2.1.10
   3-Dehydroquinate => 3-Dehydroshikimate + Water  (cytosol)
   Genes: IE9_RS19690 or WP_000735147.1

4. 3-Dehydroshikimate hydro-lyase (DHSKDH), EC 4.2.1.118
   3-Dehydroshikimate => Protocatechuate + Water  (cytosol)
   Genes: WP_000877670.1

5. shikimate dehydrogenase (SHK3Dr), EC 1.1.1.25
   3-Dehydroshikimate + proton + Nicotinamide adenine dinucleotide phosphate - reduced <=> Nicotinamide adenine dinucleotide phosphate + Shikimate  (cytosol)
   Genes: IE9_RS20350 or WP_000812078.1

6. shikimate kinase (SHKK), EC 2.7.1.71
   ATP + Shikimate => ADP + proton + Shikimate 5-phosphate  (cytosol)
   Genes: 1053186.3.3930_1.peg

7. 3-phosphoshikimate 1-carboxyvinyltransferase (PSCVT), EC 2.5.1.19
   Phosphoenolpyruvate + Shikimate 5-phosphate <=> 5-O-(1-Carboxyvinyl)-3-phosphoshikimate + hydrogenphosphate  (cytosol)
   Genes: 1053186.3.2666.peg

8. chorismate synthase (CHORS), EC 4.2.3.5
   5-O-(1-Carboxyvinyl)-3-phosphoshikimate => chorismate + hydrogenphosphate  (cytosol)
   Genes: 1053186.3.1295_9.peg or 1053186.3.2669_9.peg

9. chorismate mutase (CHORM), EC 5.4.99.5
   chorismate => Prephenate  (cytosol)
   Genes: 1053186.3.2670_10.peg or 1053186.3.4363_10.peg

10. L-arogenate:2-oxoglutarate aminotransferase (LARGNAT), EC 2.6.1.57
   L-Arogenate + Oxaloacetate <=> L-aspartate + Prephenate  (cytosol)
   Genes: 1053186.3.1297_17_20.peg or 1053186.3.1297_17_20.peg or 1053186.3.1324_16_21.peg or 1053186.3.1324_16_21.peg or 1053186.3.1691_21.peg or 1053186.3.2242_21.peg or 1053186.3.2266_21.peg or 1053186.3.2390_21.peg or 1053186.3.2458_21.peg or 1053186.3.2668_17_20.peg or 1053186.3.2668_17_20.peg or 1053186.3.2775_21.peg or 1053186.3.3447_21.peg or 1053186.3.4567_21.peg

11. prephenate dehydratase (PPNDH), EC 4.2.1.51
   proton + Prephenate => Carbon dioxide + Water + keto-phenylpyruvate  (cytosol)
   Genes: 1053186.3.4131_13.peg

12. D-Phenylalanine:2-oxoglutarate aminotransferase (PHEAT)
   2-Oxoglutarate + D-Phenylalanine <=> D-Glutamate + keto-phenylpyruvate  (cytosol)
   Genes: WP_000312924.1 or WP_000648368.1

13. Phenylalanine Transaminase (PHETA1), EC 2.6.1.1, 2.6.1.42, 2.6.1.5, 2.6.1.57, 2.6.1.58, 2.6.1.9
   2-Oxoglutarate + L-phenylalanine <=> L-glutamate + keto-phenylpyruvate  (cytosol)
   Genes: 1053186.3.1297_17_20.peg or 1053186.3.1297_17_20.peg or 1053186.3.1324_16_21.peg or 1053186.3.1324_16_21.peg or 1053186.3.1691_21.peg or 1053186.3.2242_21.peg or 1053186.3.2266_21.peg or 1053186.3.2390_21.peg or 1053186.3.2458_21.peg or 1053186.3.2668_17_20.peg or 1053186.3.2668_17_20.peg or 1053186.3.2775_21.peg or 1053186.3.3447_21.peg or 1053186.3.4567_21.peg

14. Phenylpyruvate:Oxygen Oxidoreductase (Hydroxylating, Decarboxylating) (PPOR), EC 1.13.11.27
   O2 + keto-phenylpyruvate => 2-Hydroxyphenylacetate + Carbon dioxide  (cytosol)
   Genes: (IE9_RS00440 or WP_000810922.1) or (WP_000810922.1 or IE9_RS00440)

15. 3,4-dihydroxy-L-phenylalanine:oxygen oxidoreductase (deaminating) (DHLPHEOR)
   2 L-dopa <=> 2 3-(4-hydroxyphenyl)pyruvate + 2 Ammonium  (cytosol)
   Genes: WP_000495276.1

16. HMR_6802, EC 2.1.1.-
   N-methyltyraminium + S-Adenosyl-L-methionine => Hordenine + S-Adenosyl-L-homocysteine + proton  (cytosol)
   Genes: WP_000444386.1 or IE9_RS05285

17. L-Phenylalanine ammonia-lyase (PhAL)
   L-phenylalanine <=> trans-Cinnamate + Ammonium  (cytosol)
   Genes: IE9_RS16950 or WP_000631875.1

Genes: 1053186.3.2670_10.peg, 1053186.3.4363_10.peg, 1053186.3.1295_9.peg, 1053186.3.2669_9.peg, IE9_RS13570, IE9_RS22035, WP_000495276.1, IE9_RS06810, WP_000526812.1, IE9_RS19690, WP_000735147.1, WP_000877670.1, WP_000444386.1, IE9_RS05285, 1053186.3.1297_17_20.peg, 1053186.3.1324_16_21.peg, 1053186.3.1691_21.peg, 1053186.3.2242_21.peg, 1053186.3.2266_21.peg, 1053186.3.2390_21.peg, 1053186.3.2458_21.peg, 1053186.3.2668_17_20.peg, 1053186.3.2775_21.peg, 1053186.3.3447_21.peg, 1053186.3.4567_21.peg, WP_000312924.1, WP_000648368.1, 1053186.3.4131_13.peg, IE9_RS00440, WP_000810922.1, 1053186.3.2666.peg, IE9_RS16950, WP_000631875.1, IE9_RS20350, WP_000812078.1, 1053186.3.3930_1.peg